One subsystem of 1496.3127.PATRIC.KEGGprot.bhi (csbl/cdifficile_diet_interactions), a genome-scale metabolic model of an organism or community that the file does not name: 9 reactions and 9 genes.
The model file names no subsystems; reactions are grouped by the subsystem or pathway that their identifiers have in BiGG, VMH, KEGG or MetaCyc, so a group may be only a fragment of its pathway.
The model names genes by KEGG entries, such as fbt:D770_25305. These are probably homologs, not this organism's own genes.

1. Indole Acetamide Hydrolase, EC 3.5.1.4
   Indole-3-acetamide + H2O → Indoleacetate + NH3  (cytosol)
   Genes: fbt:D770_25305 or lagg:B0E33_10030

2. Indole-3-acetaldehyde:NAD+ oxidoreductase, EC 1.2.1.3
   Indoleacetaldehyde + H2O + NAD ⇌ NADH + 2 H+ + Indoleacetate  (cytosol)
   Genes: cdc:CD196_2070

3. 3-Indoleacetonitrile aminohydrolase, EC 3.5.5.1
   3-Indoleacetonitrile + 2 H2O ⇌ NH3 + Indoleacetate  (cytosol)
   Genes: lrs:PX52LOC_04805 or cdc:CD196_2686

4. 5-Hydroxyindoleacetaldehyde:NAD+ oxidoreductase, EC 1.2.1.3
   5-Hydroxyindoleacetaldehyde + H2O + NAD ⇌ 5-Hydroxyindoleacetate + NADH + 2 H+  (cytosol)
   Genes: cdc:CD196_2070

5. 2-Aminomuconate Aminohydrolase, EC 3.5.99.5
   o-Aminomuconate + H2O → 4-Oxalocrotonate + NH3  (cytosol)
   Genes: mau:Micau_4936 or sufl:FIL70_14010

6. Arylformamidase, EC 3.5.1.9
   N-Formylkynurenine + H2O ⇌ L-Kynurenine + Formate + H+  (cytosol)
   Genes: pdc:CDIF630_02175

7. Aryl-formylamine amidohydrolase, EC 3.5.1.9
   5-Hydroxy-N-formylkynurenine + H2O ⇌ 5-Hydroxykynurenine + Formate + H+  (cytosol)
   Genes: pdc:CDIF630_02175

8. N-Formylanthranilate amidohydrolase, EC 3.5.1.9
   Formylanthranilate + H2O ⇌ Formate + H+ + Anthranilate  (cytosol)
   Genes: pdc:CDIF630_02175

9. Hydorogen-peroxide:hydrogen-peroxide oxidoreductase, EC 1.11.1.21, 1.11.1.6
   2 3-Hydroxyanthranilate + 4 O2 → 2 O2- + Cinnavalininate + 2 H2O2 + 2 H+  (cytosol)
   Genes: rsa:RSal33209_0845

Subsystem: Tryptophan metabolism